One subsystem of gapseq_com (YunliEricHsieh/IMIC), a genome-scale metabolic model of an organism or community that the file does not name: 4 reactions and 5 genes.
The model file names no subsystems; reactions are grouped by the subsystem or pathway that their identifiers have in BiGG, VMH, KEGG or MetaCyc, so a group may be only a fragment of its pathway.

- ATP-c0 + Selenide-c0 + H2O-c0 => 2 H+-c0 + Selenophosphate-c0 + AMP-c0 + Phosphate-c0 in the c 8. ATP:selenide, water phosphotransferase, encoded by HLX50_09540 or HLX50_09810.
- 2 H+-c0 + Selenophosphate-c0 + AMP-c0 + Phosphate-c0 => ATP-c0 + Selenide-c0 + H2O-c0 in the c 8. ATP:selenide, water phosphotransferase, encoded by HLX50_21180.
- ATP-c0 + L-Serine-c0 + tRNA(Ser)-c0 => 2 H+-c0 + PPi-c0 + AMP-c0 + L-Seryl-tRNA(Ser)-c0 in the c 8. L-Serine:tRNA(Ser) ligase (AMP-forming), encoded by HLX50_21825.
- 2 H+-c0 + PPi-c0 + AMP-c0 + L-Seryl-tRNA(Ser)-c0 => ATP-c0 + L-Serine-c0 + tRNA(Ser)-c0 in the c 8. L-Serine:tRNA(Ser) ligase (AMP-forming), encoded by HLX50_12035.

Genes: HLX50_09540, HLX50_09810, HLX50_21825, HLX50_21180, HLX50_12035

Subsystem: L-selenocysteine biosynthesis I (bacteria)